A KEGG organism pathway
Organism: Amycolatopsis sp. TNS106 (Prokaryotes > Bacteria > Actinomycetota > Amycolatopsis)
Derived from the reference map by orthology, which does not show that the pathway is active here.
Only part of this genome's gene assignments is listed here.

Reactions:
di-trans,poly-cis-Undecaprenyl diphosphate => di-trans,poly-cis-Undecaprenyl phosphate. di-trans,poly-cis-Undecaprenyl diphosphate + H2O <=> di-trans,poly-cis-Undecaprenyl phosphate + Orthophosphate (R05627, EC 3.6.1.27). Catalysed by undecaprenyl-diphosphatase: CVV72_07610.

The pathway described above: Teichoic acid biosynthesis - Amycolatopsis sp. TNS106
KEGG pathway amys00552
Class: Metabolism > Glycan biosynthesis and metabolism

Teichoic acids (TAs) are a class of cell surface glycopolymers found in the cell wall of Gram-positive bacteria. They are anionic polymers consisting of glycerol phosphate (GroP) or ribitol phosphate (RboP) repeat units linked by phosphodiester bonds. There are two types of teichoic acids: wall teichoic acid (WTA), which is attached to peptidoglycan by a disaccharide linkage unit, and lipoteichoic acid (LTA), which is attached to the plasma membrane by the Glc-DAG anchor. The repat units of both WTA and LTA may further be modified by glycosyl residues and/or D-alanine esters, generating structural variations.
